Oxidative Phosphorylation in Alistipes senegalensis JC50
Subsystem of EMBL GEMs Alistipes senegalensis JC50, a genome-scale metabolic model of Alistipes senegalensis JC50. It holds 9 reactions and 13 genes.
The model file names no subsystems; reactions are grouped by the subsystem or pathway that their identifiers have in BiGG, VMH, KEGG or MetaCyc, so a group may be only a fragment of its pathway.

1. Calcium transport via ABC system, EC 3.6.3.8
   ATP [cytosol] + H2O [cytosol] + Calcium [extracellular space] -> ADP [cytosol] + Calcium [cytosol] + H+ [cytosol] + Phosphate [cytosol]
   Genes: WP_019149311.1

2. Cytochrome oxidase bd (ubiquinol-8: 2 protons)
   2 H+ [cytosol] + 0.5 O2 [cytosol] + Ubiquinol-8 [cytosol] -> H2O [cytosol] + Ubiquinone-8 [cytosol] + 2 H+ [extracellular space]
   Genes: WP_026076273.1 and WP_026076274.1

3. Cytochrome oxidase bd (ubiquinol-8: 2 protons) (periplasm)
   2 H+ [cytosol] + 0.5 O2 [cytosol] + Ubiquinol-8 [cytosol] -> H2O [cytosol] + Ubiquinone-8 [cytosol] + 2 H+ [periplasm]
   Genes: WP_026076273.1 and WP_026076274.1

4. L-Lactate dehydrogenase (ubiquinone), EC 1.1.2.3
   L-Lactate + Ubiquinone-8 -> Pyruvate + Ubiquinol-8  (cytosol)
   Genes: WP_019151108.1 and WP_019151109.1 and EXC72_RS11570

5. NADH dehydrogenase (ubiquinone-8 )
   H+ + NADH + Ubiquinone-8 -> NAD+ + Ubiquinol-8  (cytosol)
   Genes: WP_019151406.1

6. NAD transhydrogenase, EC 1.6.1.3
   NAD+ + NADPH -> NADH + NADP+  (cytosol)
   Genes: WP_026076379.1

7. Thioredoxin reductase (NADPH), EC 1.8.1.9
   H+ + NADPH + Oxidized thioredoxin -> NADP+ + Reduced thioredoxin  (cytosol)
   Genes: WP_019150675.1 or WP_019151544.1 or WP_019152189.1 or WP_083870981.1 or (trxA and WP_019151544.1) or (WP_019150675.1 and WP_019151544.1)

8. Cytochrome oxidase bd (menaquinol-8: 2 protons) (periplasm)
   2 H+ [cytosol] + Menaquinol 8 [cytosol] + 0.5 O2 [cytosol] -> H2O [cytosol] + Menaquinone 8 [cytosol] + 2 H+ [periplasm]
   Genes: WP_026076273.1 and WP_026076274.1

9. L-Lactate dehydrogenase (menaquinone), EC 1.1.2.3
   L-Lactate + Menaquinone 8 -> Menaquinol 8 + Pyruvate  (cytosol)
   Genes: WP_019151108.1 and WP_019151109.1 and EXC72_RS11570

Genes: WP_019149311.1, WP_026076273.1, WP_026076274.1, WP_019151108.1, WP_019151109.1, EXC72_RS11570, WP_019151406.1, WP_026076379.1, WP_019150675.1, WP_019151544.1, WP_019152189.1, WP_083870981.1, trxA